AGORA2 Staphylococcus aureus subsp aureus CIGC345D: Glycerophospholipid metabolism (part 1 of 2)
Organism: Staphylococcus aureus subsp aureus CIGC345D
161 reactions and 23 genes.

reaction | equation | compartment | EC | gene rule | PMID
AIHPDCOATA: 14-methyl-hexa-decanoyl-ACP[acyl-carrier-protein] transferase | 14-methyl-hexa-decanoyl-ACP + CoA <-> acyl carrier protein + fa12coa,Anteiso-C17:0 CoA Anteisoheptadecanoyl-CoA | cytosol | 2.3.1.180 | DH57_RS12255 | -
2MBCOATA: 2-methylbutanoyl-CoA[acyl-carrier-protein] transferase | 2-methylbutanoyl-CoA(4-) + acyl carrier protein <-> 2-methylbutanoyl-ACP,2-methylbutyryl-ACP + CoA | cytosol | 2.3.1.180 | DH57_RS12255 | -
AIPDCOATA: 12-methyl-tetra-decanoyl-ACP[acyl-carrier-protein] transferase | 12-methyl-tetra-decanoyl-ACP + CoA <-> acyl carrier protein + fa4coa,Anteiso-C15:0 CoA Anteisopentadecanoyl-CoA | cytosol | 2.3.1.180 | DH57_RS12255 | -
IBCOATA: 2-methylpropionyl-CoA[acyl-carrier-protein] transferase | acyl carrier protein + isobutyryl-CoA(4-) <-> 2-methylpropionyl-ACP,isobutyryl-ACP + CoA | cytosol | 2.3.1.180 | DH57_RS12255 | -
IHDCOATA: 14-methyl-pentadecanoyl-ACP[acyl-carrier-protein] transferase | 14-methyl-pentadecanoyl-ACP + CoA <-> acyl carrier protein + fa6coa,Iso-C16:0 CoA Isohexadecanoyl-CoA | cytosol | 2.3.1.180 | DH57_RS12255 | -
IHPDCOATA: 15-methyl-hexa-decanoyl-ACP[acyl-carrier-protein] transferase | 15-methyl-hexa-decanoyl-ACP + CoA <-> acyl carrier protein + fa11coa, Iso-C17:0 CoA Isoheptadecanoyl-CoA | cytosol | 2.3.1.180 | DH57_RS12255 | -
IPDCOATA: 13-methyl-tetra-decanoyl-ACP[acyl-carrier-protein] transferase | 13-methyl-tetra-decanoyl-ACP + CoA <-> acyl carrier protein + fa3coa,Iso-C15:0 CoA Isopentadecanoyl-CoA | cytosol | 2.3.1.180 | DH57_RS12255 | -
ITDCOATA: 12-methyl-tridecanoyl-ACP[acyl-carrier-protein] transferase | 12-methyl-tridecanoyl-ACP + CoA <-> acyl carrier protein + fa1coa,Iso-C14:0 CoA Isotetradecanoyl-CoA | cytosol | 2.3.1.180 | DH57_RS12255 | -
IVCOATA: 3-methylbutanoyl-CoA[acyl-carrier-protein] transferase | acyl carrier protein + Isovaleryl-CoA <-> 3-methylbutanoyl-ACP,isovaleryl-ACP + CoA | cytosol | 2.3.1.180 | DH57_RS12255 | -
PMTCOATA: hexadecanoyl-ACP[acyl-carrier-protein] transferase | CoA + Palmitoyl-ACP (n-C16:0ACP) <-> acyl carrier protein + Palmitoyl-CoA (n-C16:0CoA) | cytosol | 2.3.1.180 | DH57_RS12255 | -
STCOATA: stearyl-ACP[acyl-carrier-protein] transferase | CoA + Octadecanoyl-ACP (n-C18:0ACP) <-> acyl carrier protein + Stearoyl-CoA (n-C18:0CoA) | cytosol | 2.3.1.180 | DH57_RS12255 | -
TDCOATA: tetradecanoyl-ACP[acyl-carrier-protein] transferase | CoA + Myristoyl-ACP (n-C14:0ACP) <-> acyl carrier protein + Tetradecanoyl-CoA (n-C14:0CoA) | cytosol | 2.3.1.180 | DH57_RS12255 | -
ACOAAGPAT140: myristoyl-1-acylglycerol-3-phosphate O-acyltransferase | 1-tetradecanoyl-sn-glycerol 3-phosphate + Tetradecanoyl-CoA (n-C14:0CoA) -> CoA + 1,2-ditetradecanoyl-sn-glycerol 3-phosphate | cytosol | 2.3.1.51 | DH57_RS14660 | -
DASYN140: CDP-diacylglycerol synthetase (n-C14:0) | CTP + H+ + 1,2-ditetradecanoyl-sn-glycerol 3-phosphate -> CDP-1,2-ditetradecanoylglycerol + Diphosphate | cytosol | 2.7.7.41 | DH57_RS12415 | -
PGSA140: Phosphatidylglycerol synthase (n-C14:0) | CDP-1,2-ditetradecanoylglycerol + Glycerol 3-phosphate -> CMP + H+ + Phosphatidylglycerophosphate (ditetradecanoyl, n-C14:0) | cytosol | 2.7.8.5 | DH57_RS12525 | -
ACOAAGPAT180: stearoyl-1-acylglycerol-3-phosphate O-acyltransferase | 1-octadecanoyl-sn-glycerol 3-phosphate + Stearoyl-CoA (n-C18:0CoA) -> CoA + 1,2-dioctadecanoyl-sn-glycerol 3-phosphate | cytosol | 2.3.1.51 | DH57_RS14660 | -
DASYN180: CDP-diacylglycerol synthetase (n-C18:0) | CTP + H+ + 1,2-dioctadecanoyl-sn-glycerol 3-phosphate -> CDP-1,2-dioctadecanoylglycerol + Diphosphate | cytosol | 2.7.7.41 | DH57_RS12415 | -
PGSA180: Phosphatidylglycerol synthase (n-C18:0) | CDP-1,2-dioctadecanoylglycerol + Glycerol 3-phosphate -> CMP + H+ + Phosphatidylglycerophosphate (dioctadecanoyl, n-C18:0) | cytosol | 2.7.8.5 | DH57_RS12525 | -
PGPP180: phosphatidylglycerol phosphate phosphatase (n-C18:0) | H2O + Phosphatidylglycerophosphate (dioctadecanoyl, n-C18:0) -> Phosphatidylglycerol (dioctadecanoyl, n-C18:0) + phosphate | cytosol | 3.1.3.27 | - | -
CLPNS180: stearoyl-cardiolipin synthase | 2 Phosphatidylglycerol (dioctadecanoyl, n-C18:0) <-> cardiolipin (tetraoctadecanoyl, n-C18:0) + Glycerol | cytosol | 2.7.8.- | DH57_RS16540 or DH57_RS12730 | -
CLPNS140: myristoyl-cardiolipin synthase | 2 Phosphatidylglycerol (ditetradecanoyl, n-C14:0) <-> cardiolipin (tetratetradecanoyl, n-C14:0) + Glycerol | cytosol | 2.7.8.- | DH57_RS16540 or DH57_RS12730 | -
CLPNS160: palmitoyl-cardiolipin synthase | 2 Phosphatidylglycerol (dihexadecanoyl, n-C16:0) <-> cardiolipin (tetrahexadecanoyl, n-C16:0) + Glycerol | cytosol | 2.7.8.- | DH57_RS12730 or DH57_RS16540 | -
CLPNSAI15: anteisopentadecanoyl-cardiolipin synthase | 2 Phosphatidylglycerol (12-methyl-tetradecanoyl, anteiso-C15) <-> cardiolipin (12-methyl-tetradecanoyl, anteiso-C15) + Glycerol | cytosol | 2.7.8.- | DH57_RS16540 or DH57_RS12730 | -
CLPNSAI17: anteisoheptadecanoyl-cardiolipin synthase | 2 Phosphatidylglycerol (14-methyl-hexadecanoyl, anteiso-C17) <-> cardiolipin (14-methyl-hexadecanoyl, anteiso-C17) + Glycerol | cytosol | 2.7.8.- | DH57_RS12730 or DH57_RS16540 | -
CLPNSI14: isotetradecanoyl-cardiolipin synthase | 2 Phosphatidylglycerol (12-methyltridecanoyl, iso-C14) <-> cardiolipin (12-methyl-tridecanoyl, iso-C14) + Glycerol | cytosol | 2.7.8.- | DH57_RS16540 or DH57_RS12730 | -
CLPNSI15: isopentadecanoyl-cardiolipin synthase | 2 Phosphatidylglycerol (13-methyltetradecanoyl, iso-C15) <-> cardiolipin (13-methyl-tetradecanoyl, iso-C15) + Glycerol | cytosol | 2.7.8.- | DH57_RS16540 or DH57_RS12730 | -
CLPNSI16: isohexadecanoyl-cardiolipin synthase | 2 Phosphatidylglycerol (14-methylpentadecanoyl, iso-C16) <-> cardiolipin (14-methyl-pentadecanoyl, iso-C16) + Glycerol | cytosol | 2.7.8.- | DH57_RS12730 or DH57_RS16540 | -
CLPNSI17: isoheptadecanoyl-cardiolipin synthase | 2 Phosphatidylglycerol (15-methyl-hexadecanoyl, iso-C17) <-> cardiolipin (15-methyl-hexadecanoyl, iso-C17) + Glycerol | cytosol | 2.7.8.- | DH57_RS12730 or DH57_RS16540 | -
GLYK: Glycerol Kinase | ATP + Glycerol -> ADP + Glycerol 3-phosphate + H+ | cytosol | 2.7.1.30 | DH57_RS12605 | -
G3PAT120: glycerol-3-phosphate acyltransferase (C12:0) | Dodecanoyl-ACP (n-C12:0ACP) + Glycerol 3-phosphate -> 1-acyl-sn-glycerol 3-phosphate(2-) + acyl carrier protein | cytosol | 2.3.1.15 | DH57_RS12250 and DH57_RS12890 | -
AGPAT120: 1-tetradecanoyl-sn-glycerol 3-phosphate O-acyltransferase (n-C12:0) | 1-acyl-sn-glycerol 3-phosphate(2-) + Dodecanoyl-ACP (n-C12:0ACP) -> acyl carrier protein + 1,2-didodecanoyl-sn-glycerol 3-phosphate | cytosol | 2.3.1.51 | DH57_RS14660 | -
DASYN120: CDP-diacylglycerol synthetase (n-C12:0) | CTP + H+ + 1,2-didodecanoyl-sn-glycerol 3-phosphate -> CDP-1,2-didodecanoylglycerol + Diphosphate | cytosol | 2.7.7.41 | DH57_RS12415 | -
PGSA120: Phosphatidylglycerol synthase (n-C12:0) | CDP-1,2-didodecanoylglycerol + Glycerol 3-phosphate -> CMP + H+ + Phosphatidylglycerophosphate (didodecanoyl, n-C12:0) | cytosol | 2.7.8.5 | DH57_RS12525 | -
LPLIPAL1A120: Lysophospholipase L1 (2-acylglycerophosphotidate, n-C12:0) | 1-acyl-sn-glycerol 3-phosphate(2-) + H2O -> laurate + Glycerol 3-phosphate + H+ | cytosol | 3.1.1.5 | DH57_RS12615 or DH57_RS14850 | -
G3PAT140: glycerol-3-phosphate acyltransferase (C14:0) | Glycerol 3-phosphate + Myristoyl-ACP (n-C14:0ACP) -> 1-tetradecanoyl-sn-glycerol 3-phosphate + acyl carrier protein | cytosol | 2.3.1.15 | DH57_RS12250 and DH57_RS12890 | -
AGPAT140: 1-tetradecanoyl-sn-glycerol 3-phosphate O-acyltransferase (n-C14:0) | 1-tetradecanoyl-sn-glycerol 3-phosphate + Myristoyl-ACP (n-C14:0ACP) -> acyl carrier protein + 1,2-ditetradecanoyl-sn-glycerol 3-phosphate | cytosol | 2.3.1.51 | DH57_RS14660 | -
LPLIPAL1A140: Lysophospholipase L1 (2-acylglycerophosphotidate, n-C14:0) | 1-tetradecanoyl-sn-glycerol 3-phosphate + H2O -> Glycerol 3-phosphate + H+ + tetradecanoate (n-C14:0) | cytosol | 3.1.1.5 | DH57_RS14850 or DH57_RS12615 | -
G3PAT141: glycerol-3-phosphate acyltransferase (C14:1) | Glycerol 3-phosphate + cis-tetradec-7-enoyl-[acyl-carrier protein] (n-C14:1) -> 1-tetradec-7-enoyl-sn-glycerol 3-phosphate + acyl carrier protein | cytosol | 2.3.1.15 | DH57_RS12890 and DH57_RS12250 | -
AGPAT141: 1-tetradec-7-enoyl-sn-glycerol 3-phosphate O-acyltransferase (n-C14:1) | 1-tetradec-7-enoyl-sn-glycerol 3-phosphate + cis-tetradec-7-enoyl-[acyl-carrier protein] (n-C14:1) -> acyl carrier protein + 1,2-ditetradec-7-enoyl-sn-glycerol 3-phosphate | cytosol | 2.3.1.51 | DH57_RS14660 | -
DASYN141: CDP-diacylglycerol synthetase (n-C14:1) | CTP + H+ + 1,2-ditetradec-7-enoyl-sn-glycerol 3-phosphate -> CDP-1,2-ditetradec-7-enoylglycerol + Diphosphate | cytosol | 2.7.7.41 | DH57_RS12415 | -
PGSA141: Phosphatidylglycerol synthase (n-C14:1) | CDP-1,2-ditetradec-7-enoylglycerol + Glycerol 3-phosphate -> CMP + H+ + Phosphatidylglycerophosphate (ditetradec-7-enoyl, n-C14:1) | cytosol | 2.7.8.5 | DH57_RS12525 | -
LPLIPAL1A141: Lysophospholipase L1 (2-acylglycerophosphotidate, n-C14:1) | 1-tetradec-7-enoyl-sn-glycerol 3-phosphate + H2O -> Glycerol 3-phosphate + H+ + tetradecenoate (n-C14:1) | cytosol | 3.1.1.5 | DH57_RS12615 or DH57_RS14850 | -
G3PAT160: glycerol-3-phosphate acyltransferase (C16:0) | Glycerol 3-phosphate + Palmitoyl-ACP (n-C16:0ACP) -> 1-hexadecanoyl-sn-glycerol 3-phosphate + acyl carrier protein | cytosol | 2.3.1.15 | DH57_RS12890 and DH57_RS12250 | -
ACOAAGPAT160: palmitoyl-1-acylglycerol-3-phosphate O-acyltransferase | 1-hexadecanoyl-sn-glycerol 3-phosphate + Palmitoyl-CoA (n-C16:0CoA) -> CoA + 1,2-dihexadecanoyl-sn-glycerol 3-phosphate | cytosol | 2.3.1.51 | DH57_RS14660 | -
DASYN160: CDP-diacylglycerol synthetase (n-C16:0) | CTP + H+ + 1,2-dihexadecanoyl-sn-glycerol 3-phosphate -> CDP-1,2-dihexadecanoylglycerol + Diphosphate | cytosol | 2.7.7.41 | DH57_RS12415 | -
PGSA160: Phosphatidylglycerol synthase (n-C16:0) | CDP-1,2-dihexadecanoylglycerol + Glycerol 3-phosphate -> CMP + H+ + Phosphatidylglycerophosphate (dihexadecanoyl, n-C16:0) | cytosol | 2.7.8.5 | DH57_RS12525 | -
AGPAT160: 1-hexadecanoyl-sn-glycerol 3-phosphate O-acyltransferase (n-C16:0) | 1-hexadecanoyl-sn-glycerol 3-phosphate + Palmitoyl-ACP (n-C16:0ACP) -> acyl carrier protein + 1,2-dihexadecanoyl-sn-glycerol 3-phosphate | cytosol | 2.3.1.51 | DH57_RS14660 | -
LPLIPAL1A160: Lysophospholipase L1 (2-acylglycerophosphotidate, n-C16:0) | 1-hexadecanoyl-sn-glycerol 3-phosphate + H2O -> Glycerol 3-phosphate + H+ + Hexadecanoate (n-C16:0) | cytosol | 3.1.1.5 | DH57_RS12615 or DH57_RS14850 | -
G3PAT161: glycerol-3-phosphate acyltransferase (C16:1) | Glycerol 3-phosphate + cis-hexadec-9-enoyl-[acyl-carrier protein] (n-C16:1) -> 1-hexadec-9-enoyl-sn-glycerol 3-phosphate + acyl carrier protein | cytosol | 2.3.1.15 | DH57_RS12890 and DH57_RS12250 | -
AGPAT161: 1-hexadec-7-enoyl-sn-glycerol 3-phosphate O-acyltransferase (n-C16:1) | 1-hexadec-9-enoyl-sn-glycerol 3-phosphate + cis-hexadec-9-enoyl-[acyl-carrier protein] (n-C16:1) -> acyl carrier protein + 1,2-dihexadec-9-enoyl-sn-glycerol 3-phosphate | cytosol | 2.3.1.51 | DH57_RS14660 | -
DASYN161: CDP-diacylglycerol synthetase (n-C16:1) | CTP + H+ + 1,2-dihexadec-9-enoyl-sn-glycerol 3-phosphate -> CDP-1,2-dihexadec-9-enoylglycerol + Diphosphate | cytosol | 2.7.7.41 | DH57_RS12415 | -
PGSA161: Phosphatidylglycerol synthase (n-C16:1) | CDP-1,2-dihexadec-9-enoylglycerol + Glycerol 3-phosphate -> CMP + H+ + Phosphatidylglycerophosphate (dihexadec-9-enoyl, n-C16:1) | cytosol | 2.7.8.5 | DH57_RS12525 | -
LPLIPAL1A161: Lysophospholipase L1 (2-acylglycerophosphotidate, n-C16:1) | 1-hexadec-9-enoyl-sn-glycerol 3-phosphate + H2O -> Glycerol 3-phosphate + H+ + Hexadecenoate (n-C16:1) | cytosol | 3.1.1.5 | DH57_RS14850 or DH57_RS12615 | -
G3PAT180: glycerol-3-phosphate acyltransferase (C18:0) | Glycerol 3-phosphate + Octadecanoyl-ACP (n-C18:0ACP) -> 1-octadecanoyl-sn-glycerol 3-phosphate + acyl carrier protein | cytosol | 2.3.1.15 | DH57_RS12890 and DH57_RS12250 | -
AGPAT180: 1-octadecanoyl-sn-glycerol 3-phosphate O-acyltransferase (n-C18:0) | 1-octadecanoyl-sn-glycerol 3-phosphate + Octadecanoyl-ACP (n-C18:0ACP) -> acyl carrier protein + 1,2-dioctadecanoyl-sn-glycerol 3-phosphate | cytosol | 2.3.1.51 | DH57_RS14660 | -
PAPA180: Phosphatidate phosphatase (n-C18:0) | H2O + 1,2-dioctadecanoyl-sn-glycerol 3-phosphate -> 1,2-Diacyl-sn-glycerol (dioctadecanoyl, n-C18:0) + phosphate | cytosol | 3.1.3.4 | - | -
DAGK180: diacylglycerol kinase (n-C18:0) | 1,2-Diacyl-sn-glycerol (dioctadecanoyl, n-C18:0) + ATP -> ADP + H+ + 1,2-dioctadecanoyl-sn-glycerol 3-phosphate | cytosol | 2.7.1.107 | DH57_RS0103830 | -
LPLIPAL1A180: Lysophospholipase L1 (2-acylglycerophosphotidate, n-C18:0) | 1-octadecanoyl-sn-glycerol 3-phosphate + H2O -> Glycerol 3-phosphate + H+ + octadecanoate (n-C18:0) | cytosol | 3.1.1.5 | DH57_RS14850 or DH57_RS12615 | -
G3PAT181: glycerol-3-phosphate acyltransferase (C18:1) | Glycerol 3-phosphate + cis-octadec-11-enoyl-[acyl-carrier protein] (n-C18:1) -> 1-octadec-11-enoyl-sn-glycerol 3-phosphate + acyl carrier protein | cytosol | 2.3.1.15 | DH57_RS12890 and DH57_RS12250 | -
AGPAT181: 1-octadec-7-enoyl-sn-glycerol 3-phosphate O-acyltransferase (n-C18:1) | 1-octadec-11-enoyl-sn-glycerol 3-phosphate + cis-octadec-11-enoyl-[acyl-carrier protein] (n-C18:1) -> acyl carrier protein + 1,2-dioctadec-11-enoyl-sn-glycerol 3-phosphate | cytosol | 2.3.1.51 | DH57_RS14660 | -
DASYN181: CDP-diacylglycerol synthetase (n-C18:1) | CTP + H+ + 1,2-dioctadec-11-enoyl-sn-glycerol 3-phosphate -> CDP-1,2-dioctadec-11-enoylglycerol + Diphosphate | cytosol | 2.7.7.41 | DH57_RS12415 | -
PGSA181: Phosphatidylglycerol synthase (n-C18:1) | CDP-1,2-dioctadec-11-enoylglycerol + Glycerol 3-phosphate -> CMP + H+ + Phosphatidylglycerophosphate (dioctadec-11-enoyl, n-C18:1) | cytosol | 2.7.8.5 | DH57_RS12525 | -
LPLIPAL1A181: Lysophospholipase L1 (2-acylglycerophosphotidate, n-C18:1) | 1-octadec-11-enoyl-sn-glycerol 3-phosphate + H2O -> Glycerol 3-phosphate + H+ + octadecenoate (n-C18:1) | cytosol | 3.1.1.5 | DH57_RS14850 or DH57_RS12615 | -
G3PATAI15: anteisopentadecanoyl-glycerol-3-phosphate O-acyltransferase | fa4coa,Anteiso-C15:0 CoA Anteisopentadecanoyl-CoA + Glycerol 3-phosphate + H+ -> 1-anteisopentadecanoyl-sn-glycerol 3-phosphate (12-methyl-tetradecanoyl, anteiso-C15) + CoA | cytosol | 2.3.1.15 | DH57_RS12890 and DH57_RS12250 | -
ACOAAGPATAI15: anteisopentadecanoyl-1-acylglycerol-3-phosphate O-acyltransferase | 1-anteisopentadecanoyl-sn-glycerol 3-phosphate (12-methyl-tetradecanoyl, anteiso-C15) + fa4coa,Anteiso-C15:0 CoA Anteisopentadecanoyl-CoA -> CoA + H+ + 1,2-dianteisopentadecanoyl-sn-glycerol 3-phosphate (12-methyl-tetradecanoyl, anteiso-C15) | cytosol | 2.3.1.51 | DH57_RS14660 | -
DASYNAI15: anteisopentadecanoyl-phosphatidate cytidylyltransferase | CTP + H+ + 1,2-dianteisopentadecanoyl-sn-glycerol 3-phosphate (12-methyl-tetradecanoyl, anteiso-C15) -> CDP-1,2-dianteisopentadecanoylglycerol (12-methyl-tetradecanoyl, anteiso-C15) + Diphosphate | cytosol | 2.7.7.41 | DH57_RS12415 | -
PGSAAI15: anteisopentadecanoyl-CDPdiacylglycerolsn-glycerol-3-phosphate 3-phosphatidyltransferase | CDP-1,2-dianteisopentadecanoylglycerol (12-methyl-tetradecanoyl, anteiso-C15) + Glycerol 3-phosphate -> CMP + H+ + Phosphatidylglycerophosphate (12-methyl-tetradecanoyl, anteiso-C15) | cytosol | 2.7.8.5 | DH57_RS12525 | -
G3PATAI17: anteisoheptadecanoyl-glycerol-3-phosphate O-acyltransferase | fa12coa,Anteiso-C17:0 CoA Anteisoheptadecanoyl-CoA + Glycerol 3-phosphate -> 1-anteisoheptadecanoyl-sn-glycerol 3-phosphate (14-methyl-hexadecanoyl, anteiso-C17) + CoA | cytosol | 2.3.1.15 | DH57_RS12890 and DH57_RS12250 | -
ACOAAGPATAI17: anteisoheptadecanoyl-1-acylglycerol-3-phosphate O-acyltransferase | 1-anteisoheptadecanoyl-sn-glycerol 3-phosphate (14-methyl-hexadecanoyl, anteiso-C17) + fa12coa,Anteiso-C17:0 CoA Anteisoheptadecanoyl-CoA -> CoA + 1,2-dianteisoheptadecanoyl-sn-glycerol 3-phosphate (14-methyl-hexadecanoyl, anteiso-C17) | cytosol | 2.3.1.51 | DH57_RS14660 | -
DASYNAI17: anteisoheptadecanoyl-phosphatidate cytidylyltransferase | CTP + H+ + 1,2-dianteisoheptadecanoyl-sn-glycerol 3-phosphate (14-methyl-hexadecanoyl, anteiso-C17) -> CDP-1,2-dianteisoheptadecanoylglycerol (14-methyl-hexadecanoyl, anteiso-C17) + Diphosphate | cytosol | 2.7.7.41 | DH57_RS12415 | -
PGSAAI17: anteisoheptadecanoyl-CDPdiacylglycerolsn-glycerol-3-phosphate 3-phosphatidyltransferase | CDP-1,2-dianteisoheptadecanoylglycerol (14-methyl-hexadecanoyl, anteiso-C17) + Glycerol 3-phosphate -> CMP + H+ + Phosphatidylglycerophosphate (14-methyl-hexadecanoyl, anteiso-C17) | cytosol | 2.7.8.5 | DH57_RS12525 | -
PGPPAI17: anteisoheptadecanoyl-Phosphatidylglycerophosphate phosphohydrolase | H2O + Phosphatidylglycerophosphate (14-methyl-hexadecanoyl, anteiso-C17) -> Phosphatidylglycerol (14-methyl-hexadecanoyl, anteiso-C17) + phosphate | cytosol | 3.1.3.27 | - | -
PSSAAI17: anteisoheptadecanoyl-CDPdiacylglycerol-serine O-phosphatidyltransferase | CDP-1,2-dianteisoheptadecanoylglycerol (14-methyl-hexadecanoyl, anteiso-C17) + L-serine -> CMP + H+ + Phosphatidylserine (14-methyl-hexadecanoyl, anteiso-C17) | cytosol | 2.7.8.8 | - | -
PSDAI17: anteisoheptadecanoyl-phosphatidylserine decarboxylase | H+ + Phosphatidylserine (14-methyl-hexadecanoyl, anteiso-C17) -> CO2 + Phosphatidylethanolamine (14-methyl-hexadecanoyl, anteiso-C17) | cytosol | 4.1.1.65 | - | -
PAAI17P: anteisoheptadecanoyl-phosphatidic acid phosphatase | H2O + 1,2-dianteisoheptadecanoyl-sn-glycerol 3-phosphate (14-methyl-hexadecanoyl, anteiso-C17) -> 1,2-Dianteisoheptadecanoyl-sn-glycerol + phosphate | cytosol | 3.1.3.4 | - | -
AIHDUDPMG: anteisoheptadecanoyl-UDP-glucosyltransferase (monoglucosyl) | 1,2-Dianteisoheptadecanoyl-sn-glycerol + UDPglucose <-> H+ + Monoglucosyl-1,2 dianteisoheptadecanoylglycerol + UDP | cytosol | - | DH57_RS11220 | -
AIHDUPDG: anteisoheptadecanoyl-UDP-glucosyltransferase (diglucosyl) | Monoglucosyl-1,2 dianteisoheptadecanoylglycerol + UDPglucose <-> Diglucosyl-1,2 dianteisoheptadecanoylglycerol + H+ + UDP | cytosol | - | DH57_RS11220 | -
IAHDGK: anteisoheptadecanoyl-Diacylglycerol kinase | 1,2-Dianteisoheptadecanoyl-sn-glycerol + ATP -> ADP + H+ + 1,2-dianteisoheptadecanoyl-sn-glycerol 3-phosphate (14-methyl-hexadecanoyl, anteiso-C17) | cytosol | 2.7.1.107 | DH57_RS0103830 | -
G3PATI14: isotetradecanoyl-glycerol-3-phosphate O-acyltransferase | Glycerol 3-phosphate + H+ + fa1coa,Iso-C14:0 CoA Isotetradecanoyl-CoA -> 1-isotetradecanoyl-sn-glycerol 3-phosphate (12-methyl-tridecanoyl, iso-C14) + CoA | cytosol | 2.3.1.15 | DH57_RS12250 and DH57_RS12890 | -
ACOAAGPATI14: isotetradecanoyl-1-acylglycerol-3-phosphate O-acyltransferase | 1-isotetradecanoyl-sn-glycerol 3-phosphate (12-methyl-tridecanoyl, iso-C14) + fa1coa,Iso-C14:0 CoA Isotetradecanoyl-CoA -> CoA + H+ + 1,2-diisotetradecanoyl-sn-glycerol 3-phosphate (12-methyl-tridecanoyl, iso-C14) | cytosol | 2.3.1.51 | DH57_RS14660 | -
DASYNI14: isotetradecanoyl-phosphatidate cytidylyltransferase | CTP + H+ + 1,2-diisotetradecanoyl-sn-glycerol 3-phosphate (12-methyl-tridecanoyl, iso-C14) -> CDP-1,2-diisotetradecanoylglycerol (12-methyl-tridecanoyl, iso-C14) + Diphosphate | cytosol | 2.7.7.41 | DH57_RS12415 | -